Organism: Saccharomyces cerevisiae S288C
Source: YMDB

Proteins:
Probable 1-acyl-sn-glycerol-3-phosphate acyltransferase (SLC1, YDL052C, P33333); Glycerol-3-phosphate O-acyltransferase 1 (GPT1, YBL011W, P32784); Glycerol-3-phosphate O-acyltransferase 2 (GPT2, YKR067W, P36148); Lysophospholipid acyltransferase (ALE1, YOR175C, Q08548); CDP-diacylglycerol--glycerol-3-phosphate 3-phosphatidyltransferase (PGS1, YCL004W, P25578); Phosphatidate cytidylyltransferase (CDS1, YBR029C, P38221); Cardiolipin synthase (CRD1, YDL142C, Q07560); Lipase 5 (TGL5, YOR081C, Q12043); Lipase 4 (TGL4, YKR089C, P36165); Phosphatidylglycerophosphatase GEP4, mitochondrial (GEP4, YHR100C, P38812); Taz1p (N1NWI7); Cld1p (N1P9W4); Mitochondrial distribution and morphology protein 35 (MDM35, YKL053C-A, O60200); Mitochondrial distribution and morphology protein 10 (MDM10, YAL010C, P18409); Maintenance of mitochondrial morphology protein 1 (MMM1, YLL006W, P41800); Mitochondrial distribution and morphology protein 34 (MDM34, YGL219C, P53083); Phosphatidate cytidylyltransferase, mitochondrial (TAM41, YGR046W, P53230); Protein UPS1, mitochondrial (UPS1, YLR193C, Q05776); Lysophosphatidic acid:oleoyl-CoA acyltransferase 1 (LOA1, YPR139C, Q06508); Mitochondrial distribution and morphology protein 12 (MDM12, YOL009C, Q92328)

Metabolites:
Coenzyme A; Glycerol 3-phosphate; Pyrophosphate; LPA(16:0/0:0); Cytidine triphosphate; Palmityl-CoA; Dihydroxyacetone phosphate; Cytidine monophosphate; NADPH; NADP; hexadec-2-enoyl-CoA; palmitoyl-CoA; hydron; water; phosphate; PA(16:0/16:1(9Z)); CL(10:0/10:0/20:1(13Z)/24:1(9Z)); 1-MLCL(0:0/10:0/10:0/20:1(13Z)); 2-MLCL(16:0/16:0/16:0/0:0); CDP-DG(10:0/10:0); CDP-DG(20:1(13Z)/24:1(9Z)); PA(10:0/10:0); Glycerone phosphate; PG(10:0/10:0); PGP(10:0/10:0)

Reactions of these enzymes among the pathway's metabolites:
1. PA(10:0/10:0) + Hydrogen Ion + Cytidine triphosphate => Pyrophosphate + CDP-DG(10:0/10:0); enzyme: Phosphatidate cytidylyltransferase (CDS1), Phosphatidate cytidylyltransferase, mitochondrial (TAM41)
2. CDP-DG(10:0/10:0) + Glycerol 3-phosphate => PGP(10:0/10:0) + hydron + Cytidine monophosphate; enzyme: CDP-diacylglycerol--glycerol-3-phosphate 3-phosphatidyltransferase (PGS1)
3. PGP(10:0/10:0) + water => phosphate + PG(10:0/10:0); enzyme: Phosphatidylglycerophosphatase GEP4, mitochondrial (GEP4)
4. PG(10:0/10:0) + CDP-DG(20:1(13Z)/24:1(9Z)) => Cytidine monophosphate + Hydrogen Ion + CL(10:0/10:0/20:1(13Z)/24:1(9Z)); enzyme: Cardiolipin synthase (CRD1)
5. CL(10:0/10:0/20:1(13Z)/24:1(9Z)) => 1-MLCL(0:0/10:0/10:0/20:1(13Z)); enzyme: Cld1p (N1P9W4)
6. 2-MLCL(16:0/16:0/16:0/0:0) => CL(10:0/10:0/20:1(13Z)/24:1(9Z)); enzyme: Taz1p (N1NWI7)

Pathway: Cardiolipin Biosynthesis CL(10:0/10:0/20:1(13Z)/24:1(9Z)) (PW003654)